BOFsensitivity_Yl (jdtibochab/sensitivityAnalysis): Valine, leucine and isoleucine degradation
Organism: Yarrowia lipolytica CLIB122
6 reactions and 6 genes.

1. 4-methyl-2-oxopentanoate dehydrogenase (yli0044)
   NAD+ + CoA + 4-Methyl-2-oxopentanoate => NADH + CO2 + Isovaleryl-CoA  (mitochondrion)
   Genes: YALI0D08690g and YALI0F05038g and YALI0D20768g and YALI0D23815g

2. 3-methylbutanoyl-CoA dehydrogenase; (yli0047)
   FAD + Isovaleryl-CoA => FADH2 + 3-Methylbut-2-enoyl-CoA  (mitochondrion)
   Genes: YALI0D12573g

3. 3-methylcrotonyl-CoA carboxylase (yli0048)
   ATP + Bicarbonate + 3-Methylbut-2-enoyl-CoA => H+ + Phosphate + ADP + 3-Methylglutaconyl-CoA  (mitochondrion)
   Genes: YALI0B14619g

4. 3-methylglutaconyl-CoA dehydratase (yli0049)
   H2O + 3-Methylglutaconyl-CoA => Hydroxymethylglutaryl CoA  (mitochondrion)

5. 3-methyl-2-oxopentanoate dehydrogenase (yli0045)
   NAD+ + 3-Methyl-2-oxobutanoate + CoA => NADH + CO2 + Isobutyryl-CoA  (mitochondrion)
   Genes: YALI0D08690g and YALI0F05038g and YALI0D20768g and YALI0D23815g

6. (S)3-methyl-2-oxopentanoate dehydrogenase (yli0046)
   NAD+ + CoA + (S)-3-Methyl-2-oxopentanoate => NADH + CO2 + 2-Methylbutanoyl-CoA  (mitochondrion)
   Genes: YALI0D08690g and YALI0F05038g and YALI0D20768g and YALI0D23815g